filtered-Reactions.tbl (DriesClose/Validation-PaRMMoSaHN): fatty acid elongation -- saturated
Organism: an organism or community that the file does not name
37 reactions and 5 genes.

1. Butyryl-[acyl-carrier protein]:malonyl-CoA C-acyltransferase(decarboxylating, oxoacyl- and enoyl-reducing) (rxn05322_c0), EC 1.3.1.9
   H+ + NADH + But-2-enoyl-[acyl-carrier protein] => NAD + Butyryl-ACP  (cytosol)
   Genes: HFBJIN_05815 or HFBJIN_05820
   KEGG R04429; MetaNetX MNXR108883

2. butyryl-[acyl-carrier protein]:malonyl-[acyl-carrier-protein] C-acyltransferase (decarboxylating) (rxn05346_c0), EC 2.3.1.179, 2.3.1.41
   H+ + Butyryl-ACP + Malonyl-acyl-carrierprotein- => CO2 + 3-Oxohexanoyl-[acp] + ACP  (cytosol)
   Genes: HFBJIN_05810 or HFBJIN_05820 or HFBJIN_05830 or HFBJIN_20365
   KEGG R04952; MetaNetX MNXR109245

3. Tetradecanoyl-[acyl-carrier protein]:malonyl-CoA C-acyltransferase(decarboxylating, oxoacyl- and enoyl-reducing) (rxn05323_c0), EC 1.3.1.9
   H+ + NADH + (2E)-Tetradecenoyl-[acp] => NAD + Myristoyl-ACP  (cytosol)
   Genes: HFBJIN_05815 or HFBJIN_05820
   KEGG R04966; MetaNetX MNXR109255

4. Tetradecanoyl-[acyl-carrier protein]:malonyl-[acyl-carrier-protein] C-acyltransferase (decarboxylating) (rxn05344_c0), EC 2.3.1.179, 2.3.1.41
   H+ + Myristoyl-ACP + Malonyl-acyl-carrierprotein- => CO2 + 3-oxohexadecanoyl-acp + ACP  (cytosol)
   Genes: HFBJIN_05810 or HFBJIN_05820 or HFBJIN_05830 or HFBJIN_20365
   KEGG R04968; MetaNetX MNXR109257

5. Dodecanoyl-[acyl-carrier protein]:malonyl-CoA C-acyltransferase(decarboxylating, oxoacyl- and enoyl-reducing) (rxn05324_c0), EC 1.3.1.9
   H+ + NADH + (2E)-Dodecenoyl-[acp] => NAD + Dodecanoyl-ACP  (cytosol)
   Genes: HFBJIN_05815 or HFBJIN_05820
   KEGG R04724; MetaNetX MNXR109080

6. dodecanoyl-[acyl-carrier-protein]:malonyl-[acyl-carrier-protein] C-acyltransferase (decarboxylating) (rxn05345_c0), EC 2.3.1.179, 2.3.1.41
   H+ + Dodecanoyl-ACP + Malonyl-acyl-carrierprotein- => CO2 + 3-oxotetradecanoyl-acp + ACP  (cytosol)
   Genes: HFBJIN_05810 or HFBJIN_05820 or HFBJIN_05830 or HFBJIN_20365
   KEGG R04726; MetaNetX MNXR109082

7. Octanoyl-[acyl-carrier protein]:malonyl-CoA C-acyltransferase(decarboxylating, oxoacyl- and enoyl-reducing) (rxn05325_c0), EC 1.3.1.9
   H+ + NADH + (2E)-Octenoyl-[acp] => NAD + Octanoyl-ACP  (cytosol)
   Genes: HFBJIN_05815 or HFBJIN_05820
   KEGG R04958; MetaNetX MNXR109249

8. Octanoyl-[acyl-carrier protein]:malonyl-[acyl-carrier-protein] C-acyltransferase (decarboxylating) (rxn05343_c0), EC 2.3.1.179, 2.3.1.41
   H+ + Octanoyl-ACP + Malonyl-acyl-carrierprotein- => CO2 + 3-oxodecanoyl-acp + ACP  (cytosol)
   Genes: HFBJIN_05810 or HFBJIN_05820 or HFBJIN_05830 or HFBJIN_20365
   KEGG R04960; MetaNetX MNXR109251

9. Hexanoyl-[acyl-carrier protein]:malonyl-CoA C-acyltransferase(decarboxylating, oxoacyl- and enoyl-reducing) (rxn05326_c0), EC 1.3.1.9
   H+ + NADH + (2E)-Hexenoyl-[acp] => NAD + Hexanoyl-ACP  (cytosol)
   Genes: HFBJIN_05815 or HFBJIN_05820
   KEGG R04955; MetaNetX MNXR109246

10. hexanoyl-[acyl-carrier protein]:malonyl-[acyl-carrier-protein] C-acyltransferase (decarboxylating) (rxn05350_c0), EC 2.3.1.179, 2.3.1.41
   H+ + Hexanoyl-ACP + Malonyl-acyl-carrierprotein- => CO2 + 3-oxooctanoyl-acp + ACP  (cytosol)
   Genes: HFBJIN_05810 or HFBJIN_05820 or HFBJIN_05830 or HFBJIN_20365
   KEGG R04957; MetaNetX MNXR109248

11. Decanoyl-[acyl-carrier protein]:malonyl-CoA C-acyltransferase(decarboxylating, oxoacyl- and enoyl-reducing) (rxn05327_c0), EC 1.3.1.9
   H+ + NADH + (2E)-Decenoyl-[acp] => NAD + Decanoyl-ACP  (cytosol)
   Genes: HFBJIN_05815 or HFBJIN_05820
   KEGG R04961; MetaNetX MNXR109252

12. Decanoyl-[acyl-carrier protein]:malonyl-[acyl-carrier-protein] C-acyltransferase (decarboxylating) (rxn05348_c0), EC 2.3.1.179, 2.3.1.41
   H+ + Decanoyl-ACP + Malonyl-acyl-carrierprotein- => CO2 + 3-oxododecanoyl-acp + ACP  (cytosol)
   Genes: HFBJIN_05810 or HFBJIN_05820 or HFBJIN_05830 or HFBJIN_20365
   KEGG R04963; MetaNetX MNXR109254

13. Hexadecanoyl-[acyl-carrier protein]:malonyl-CoA C-acyltransferase(decarboxylating, oxoacyl- and enoyl-reducing) (rxn05328_c0), EC 1.3.1.9
   H+ + NADH + (2E)-Hexadecenoyl-[acp] => NAD + hexadecanoyl-acp  (cytosol)
   Genes: HFBJIN_05815 or HFBJIN_05820
   KEGG R04969; MetaNetX MNXR109258

14. Octanoyl-[acyl-carrier protein]:malonyl-CoA C-acyltransferase(decarboxylating, oxoacyl- and enoyl-reducing and thioester-hydrolysing) (rxn05352_c0), EC 2.3.1.86, 2.3.1.85
   H+ + NADPH + (2E)-Octenoyl-[acp] => NADP + Octanoyl-ACP  (cytosol)
   Genes: HFBJIN_05815 or HFBJIN_05820
   KEGG R04959; MetaNetX MNXR109250

15. Dodecanoyl-[acyl-carrier protein]: malonyl-CoA C-acyltransferase(decarboxylating, oxoacyl- and enoyl-reducing and thioester-hydrolysing) (rxn05355_c0), EC 2.3.1.86, 2.3.1.85
   H+ + NADPH + (2E)-Dodecenoyl-[acp] => NADP + Dodecanoyl-ACP  (cytosol)
   Genes: HFBJIN_05815 or HFBJIN_05820
   KEGG R04725; MetaNetX MNXR109081

16. Hexanoyl-[acyl-carrier protein]:oxoacyl- and enoyl-reducing and thioester-hydrolysing) (rxn05357_c0), EC 2.3.1.86, 2.3.1.85
   H+ + NADPH + (2E)-Hexenoyl-[acp] => NADP + Hexanoyl-ACP  (cytosol)
   Genes: HFBJIN_05815 or HFBJIN_05820
   KEGG R04956; MetaNetX MNXR109247

17. acyl-[acyl-carrier-protein]:NAD+ oxidoreductase (rxn05994_c0), EC 1.3.1.9
   H+ + NADH + trans-2,3-Dehydroacyl-[acyl-carrier protein] => NAD + Acyl-[acyl-carrier protein]  (cytosol)
   Genes: HFBJIN_05815
   KEGG R01403; MetaNetX MNXR106970

18. Acyl-[acyl-carrier protein]:NADP+ oxidoreductase (A-specific) (rxn05995_c0), EC 1.3.1.10, 1.3.1.104, 1.3.1.39
   H+ + NADPH + trans-2,3-Dehydroacyl-[acyl-carrier protein] => NADP + Acyl-[acyl-carrier protein]  (cytosol)
   Genes: HFBJIN_05815
   KEGG R01404; MetaNetX MNXR106971

19. rxn07579 (rxn07579_c0), EC 1.3.1.9
   H+ + NADH + (2E)-Octadecenoyl-[acp] => NAD + Stearoyl-[acyl-carrier protein]  (cytosol)
   Genes: HFBJIN_05815
   KEGG R07765; MetaNetX MNXR111353

20. 3-oxoacyl-[acyl-carrier-protein] synthase (n-C12:1) (rxn07997_c0), EC 2.3.1.179, 2.3.1.41
   H+ + Malonyl-acyl-carrierprotein- + cis-dec-3-enoyl-[acyl-carrier protein] => CO2 + ACP + 3-oxo-cis-dodec-5-enoyl-[acyl-carrier protein]  (cytosol)
   Genes: HFBJIN_05830 or HFBJIN_20365

21. enoyl-[acyl-carrier-protein] reductase (NADH) (n-C12:1) (rxn08386_c0), EC 1.3.1.9
   H+ + NADH + trans-3-cis-5-dodecenoyl-[acyl-carrier protein] <=> NAD + cis-dodec-5-enoyl-[acyl-carrier protein]  (cytosol)
   Genes: HFBJIN_05815

22. 3-oxoacyl-[acyl-carrier-protein] synthase (n-C14:1) (rxn07998_c0), EC 2.3.1.179, 2.3.1.41
   H+ + Malonyl-acyl-carrierprotein- + cis-dodec-5-enoyl-[acyl-carrier protein] => CO2 + ACP + 3-oxo-cis-myristol-7-eoyl-[acyl-carrier protein]  (cytosol)
   Genes: HFBJIN_05830 or HFBJIN_20365

23. enoyl-[acyl-carrier-protein] reductase (NADH) (n-C14:1) (rxn08390_c0), EC 1.3.1.9
   H+ + NADH + trans-3-cis-7-myristoleoyl-[acyl-carrier protein] <=> NAD + Tetradecenoyl-ACP  (cytosol)
   Genes: HFBJIN_05815

24. 3-oxoacyl-[acyl-carrier-protein] synthase (n-C16:1) (rxn08000_c0), EC 2.3.1.179, 2.3.1.41
   H+ + Malonyl-acyl-carrierprotein- + Tetradecenoyl-ACP => CO2 + ACP + 3-oxo-cis-palm-9-eoyl-[acyl-carrier protein]  (cytosol)
   Genes: HFBJIN_05830 or HFBJIN_20365

25. trans hexadecenoyl-[acp] reductase (rxn08392_c0), EC 1.3.1.9
   H+ + NADH + (2E)-Hexadecenoyl-[acp] => NAD + Palmitoyl-ACP  (cytosol)
   Genes: HFBJIN_05815

26. 3-oxoacyl-[acyl-carrier-protein] synthase (n-C18:0) (rxn08001_c0), EC 2.3.1.179, 2.3.1.41
   H+ + Malonyl-acyl-carrierprotein- + Palmitoyl-ACP => CO2 + ACP + 3-Oxooctadecanoyl-[acyl-carrier protein]  (cytosol)
   Genes: HFBJIN_05830 or HFBJIN_20365

27. trans hexadecenoyl-[acp] reductase (NADPH, B-specific) (rxn08393_c0), EC 1.3.1.10, 1.3.1.104, 1.3.1.39
   H+ + NADPH + (2E)-Hexadecenoyl-[acp] <=> NADP + Palmitoyl-ACP  (cytosol)
   Genes: HFBJIN_05815

28. enoyl-[acyl-carrier-protein] reductase (NADH) (n-C16:1) (rxn08394_c0), EC 1.3.1.9
   H+ + NADH + trans-3-cis-9-palmitoleoyl-[acyl-carrier protein] <=> NAD + Hexadecenoyl-ACP  (cytosol)
   Genes: HFBJIN_05815

29. 3-oxoacyl-[acyl-carrier-protein] synthase (n-C18:1) (rxn08002_c0), EC 2.3.1.179, 2.3.1.41
   H+ + Malonyl-acyl-carrierprotein- + Hexadecenoyl-ACP => CO2 + ACP + 3-oxo-cis-vacc-11-enoyl-[acyl-carrier protein]  (cytosol)
   Genes: HFBJIN_05830 or HFBJIN_20365

30. enoyl-[acyl-carrier-protein] reductase (NADH) (n-C18:1) (rxn08398_c0), EC 1.3.1.9
   H+ + NADH + trans-3-cis-11-vacceoyl-[acyl-carrier protein] <=> NAD + Octadecenoyl-ACP  (cytosol)
   Genes: HFBJIN_05815

31. b-ketoacyl synthetase (Iso-C14:0) (rxn13667_c0), EC 2.3.1.179, 2.3.1.41
   12 H+ + 8 NADPH + 4 Malonyl-acyl-carrierprotein- + Iso-C6:0 ACP => 4 H2O + 4 CO2 + 8 NADP + 4 ACP + Iso-C14:0 ACP  (cytosol)
   Genes: HFBJIN_05830 or HFBJIN_20365

32. b-ketoacyl synthetase (Iso-C15:0) (rxn13668_c0), EC 2.3.1.179, 2.3.1.41
   12 H+ + 8 NADPH + 4 Malonyl-acyl-carrierprotein- + Iso-C7:0 ACP => 4 H2O + 4 CO2 + 8 NADP + 4 ACP + iso-C15:0 ACP  (cytosol)
   Genes: HFBJIN_05830 or HFBJIN_20365

33. b-ketoacyl synthetase (C15:0) (rxn13669_c0), EC 2.3.1.179, 2.3.1.41
   15 H+ + 10 NADPH + 5 Malonyl-acyl-carrierprotein- + Fatty Acid (n-C5:0 ACP) => 5 H2O + 5 CO2 + 10 NADP + 5 ACP + pentadecanoyl-ACP (n-C15:0ACP)  (cytosol)
   Genes: HFBJIN_05830 or HFBJIN_20365

34. b-ketoacyl synthetase (Iso-C16:0) (rxn13671_c0), EC 2.3.1.179, 2.3.1.41
   15 H+ + 10 NADPH + 5 Malonyl-acyl-carrierprotein- + Iso-C6:0 ACP => 5 H2O + 5 CO2 + 10 NADP + 5 ACP + Iso-C16:0 ACP  (cytosol)
   Genes: HFBJIN_05830 or HFBJIN_20365

35. b-ketoacyl synthetase (C17:0) (rxn13673_c0), EC 2.3.1.179, 2.3.1.41
   18 H+ + 12 NADPH + 6 Malonyl-acyl-carrierprotein- + Fatty Acid (n-C5:0 ACP) => 6 H2O + 6 CO2 + 12 NADP + 6 ACP + heptadecanoyl-ACP (n-C17:0ACP)  (cytosol)
   Genes: HFBJIN_05830 or HFBJIN_20365

36. MALONYL-ACPDECARBOX-RXN (rxn27984_c0), EC 2.3.1.179, 2.3.1.41
   H+ + Malonyl-acyl-carrierprotein- => CO2 + Acetyl-ACP  (cytosol)
   Genes: HFBJIN_05830 or HFBJIN_20365

37. Acyl-[acyl-carrier-protein]:malonyl-[acyl-carrier-protein] C-acyltransferase (decarboxylating) (rxn05347_c0), EC 2.3.1.179, 2.3.1.41
   H+ + Malonyl-acyl-carrierprotein- + Acetyl-ACP => CO2 + Acetoacetyl-ACP + ACP  (cytosol)
   Genes: HFBJIN_05810 or HFBJIN_05820 or HFBJIN_05830 or HFBJIN_20365
   KEGG R04355; MetaNetX MNXR100912

Genes: HFBJIN_05815, HFBJIN_05820, HFBJIN_05810, HFBJIN_05830, HFBJIN_20365